Post-synaptic neuron GSMM (SchroederLabWSU/ecMMU1868-TPS): Keratan sulfate degradation (part 1 of 2)
Organism: Mus musculus
157 reactions and 11 genes.

reaction | equation | compartment | EC | gene rule | PMID
Alpha-fucosidase, extracellular | H2O [extracellular] + Keratan Sulfate I [extracellular] + 0.871426 prot_Q505Q3 [cytoplasm] → L-Fucose [extracellular] + Keratan Sulfate I, Degradation Product 1 [extracellular] | several | - | Fuca2 | -
Alpha-fucosidase, lysosomal | H2O [lysosome] + Keratan Sulfate I [lysosome] + 0.848782 prot_Q3TCW3 [cytoplasm] → L-Fucose [lysosome] + Keratan Sulfate I, Degradation Product 1 [lysosome] | several | - | Fuca1 | -
Glycosylasparaginase, lysosomal | H2O [lysosome] + Keratan Sulfate I, Degradation Product 1 [lysosome] + 0.172956 prot_A0A1B0GRE4 [cytoplasm] → Protein Asparagine [lysosome] + Keratan Sulfate I, Degradation Product 2 [lysosome] | several | - | Aga | -
Endo-beta-N-acetylglucosaminidase, lysosomal | H2O [lysosome] + Keratan Sulfate I, Degradation Product 2 [lysosome] + 0.910841 prot_standard [cytoplasm] → N-Acetyl-D-Glucosamine [lysosome] + Keratan Sulfate I, Degradation Product 3 [lysosome] | several | - | - | -
Sialidase, lysosomal | H2O [lysosome] + Keratan Sulfate I, Degradation Product 3 [lysosome] + 0.00373726 prot_A2A5J8 [cytoplasm] + 0.00697039 prot_O35657 [cytoplasm] + 0.0114302 prot_Q3TAW7 [cytoplasm] + 0.00901535 prot_Q571E4 [cytoplasm] → N-Acetylneuraminate [lysosome] + Keratan Sulfate I, Degradation Product 4 [lysosome] | several | - | Ctsa and Glb1 and Galns and Neu1 | -
Galactose-6-sulfate sulfatase, lysosomal | H2O [lysosome] + Keratan Sulfate I, Degradation Product 4 [lysosome] + 0.00373726 prot_A2A5J8 [cytoplasm] + 0.00697039 prot_O35657 [cytoplasm] + 0.0114302 prot_Q3TAW7 [cytoplasm] + 0.00901535 prot_Q571E4 [cytoplasm] → H+ [lysosome] + Keratan Sulfate I, Degradation Product 5 [lysosome] + Sulfate [lysosome] | several | - | Ctsa and Glb1 and Galns and Neu1 | -
Beta-galactosidase, lysosomal | 2 H2O [lysosome] + Keratan Sulfate I, Degradation Product 5 [lysosome] + 0.00373726 prot_A2A5J8 [cytoplasm] + 0.00697039 prot_O35657 [cytoplasm] + 0.0114302 prot_Q3TAW7 [cytoplasm] + 0.00901535 prot_Q571E4 [cytoplasm] → 2 D-Galactose [lysosome] + Keratan Sulfate I, Degradation Product 6 [lysosome] | several | - | Ctsa and Glb1 and Galns and Neu1 | -
Beta-N-acetylhexosaminidase A, lysosomal | 3 H2O [lysosome] + Keratan Sulfate I, Degradation Product 6 [lysosome] + 6.32164 prot_Q3THQ0 [cytoplasm] → 2 N-Acetyl-D-Glucosamine [lysosome] + H+ [lysosome] + Keratan Sulfate I, Degradation Product 8 [lysosome] + Sulfate [lysosome] | several | - | Hexa | -
Beta-galactosidase, lysosomal | H2O [lysosome] + Keratan Sulfate I, Degradation Product 8 [lysosome] + 0.00373726 prot_A2A5J8 [cytoplasm] + 0.00697039 prot_O35657 [cytoplasm] + 0.0114302 prot_Q3TAW7 [cytoplasm] + 0.00901535 prot_Q571E4 [cytoplasm] → D-Galactose [lysosome] + Keratan Sulfate I, Degradation Product 9 [lysosome] | several | - | Ctsa and Glb1 and Galns and Neu1 | -
Beta-N-acetylhexosaminidase A, lysosomal | 2 H2O [lysosome] + Keratan Sulfate I, Degradation Product 9 [lysosome] + 6.32164 prot_Q3THQ0 [cytoplasm] → N-Acetyl-D-Glucosamine [lysosome] + H+ [lysosome] + Keratan Sulfate I, Degradation Product 11 [lysosome] + Sulfate [lysosome] | several | - | Hexa | -
Beta-galactosidase, lysosomal | H2O [lysosome] + Keratan Sulfate I, Degradation Product 11 [lysosome] + 0.00373726 prot_A2A5J8 [cytoplasm] + 0.00697039 prot_O35657 [cytoplasm] + 0.0114302 prot_Q3TAW7 [cytoplasm] + 0.00901535 prot_Q571E4 [cytoplasm] → D-Galactose [lysosome] + Keratan Sulfate I, Degradation Product 12 [lysosome] | several | - | Ctsa and Glb1 and Galns and Neu1 | -
Beta-N-acetylhexosaminidase A, lysosomal | 2 H2O [lysosome] + Keratan Sulfate I, Degradation Product 12 [lysosome] + 6.32164 prot_Q3THQ0 [cytoplasm] → N-Acetyl-D-Glucosamine [lysosome] + H+ [lysosome] + Keratan Sulfate I, Degradation Product 14 [lysosome] + Sulfate [lysosome] | several | - | Hexa | -
Beta-galactosidase, lysosomal | H2O [lysosome] + Keratan Sulfate I, Degradation Product 14 [lysosome] + 0.00373726 prot_A2A5J8 [cytoplasm] + 0.00697039 prot_O35657 [cytoplasm] + 0.0114302 prot_Q3TAW7 [cytoplasm] + 0.00901535 prot_Q571E4 [cytoplasm] → D-Galactose [lysosome] + Keratan Sulfate I, Degradation Product 15 [lysosome] | several | - | Ctsa and Glb1 and Galns and Neu1 | -
Beta-N-acetylhexosaminidase A, lysosomal | 2 H2O [lysosome] + Keratan Sulfate I, Degradation Product 15 [lysosome] + 6.32164 prot_Q3THQ0 [cytoplasm] → N-Acetyl-D-Glucosamine [lysosome] + H+ [lysosome] + Keratan Sulfate I, Degradation Product 17 [lysosome] + Sulfate [lysosome] | several | - | Hexa | -
Beta-galactosidase, lysosomal | H2O [lysosome] + Keratan Sulfate I, Degradation Product 17 [lysosome] + 0.00373726 prot_A2A5J8 [cytoplasm] + 0.00697039 prot_O35657 [cytoplasm] + 0.0114302 prot_Q3TAW7 [cytoplasm] + 0.00901535 prot_Q571E4 [cytoplasm] → D-Galactose [lysosome] + Keratan Sulfate I, Degradation Product 18 [lysosome] | several | - | Ctsa and Glb1 and Galns and Neu1 | -
Beta-N-acetylhexosaminidase A, lysosomal | 2 H2O [lysosome] + Keratan Sulfate I, Degradation Product 18 [lysosome] + 6.32164 prot_Q3THQ0 [cytoplasm] → N-Acetyl-D-Glucosamine [lysosome] + H+ [lysosome] + Keratan Sulfate I, Degradation Product 20 [lysosome] + Sulfate [lysosome] | several | - | Hexa | -
Beta-galactosidase, lysosomal | H2O [lysosome] + Keratan Sulfate I, Degradation Product 20 [lysosome] + 0.00373726 prot_A2A5J8 [cytoplasm] + 0.00697039 prot_O35657 [cytoplasm] + 0.0114302 prot_Q3TAW7 [cytoplasm] + 0.00901535 prot_Q571E4 [cytoplasm] → D-Galactose [lysosome] + Keratan Sulfate I, Degradation Product 21 [lysosome] | several | - | Ctsa and Glb1 and Galns and Neu1 | -
Beta-N-acetylhexosaminidase A, lysosomal | 2 H2O [lysosome] + Keratan Sulfate I, Degradation Product 21 [lysosome] + 6.32164 prot_Q3THQ0 [cytoplasm] → N-Acetyl-D-Glucosamine [lysosome] + H+ [lysosome] + Keratan Sulfate I, Degradation Product 23 [lysosome] + Sulfate [lysosome] | several | - | Hexa | -
Beta-galactosidase, lysosomal | H2O [lysosome] + Keratan Sulfate I, Degradation Product 23 [lysosome] + 0.00373726 prot_A2A5J8 [cytoplasm] + 0.00697039 prot_O35657 [cytoplasm] + 0.0114302 prot_Q3TAW7 [cytoplasm] + 0.00901535 prot_Q571E4 [cytoplasm] → D-Galactose [lysosome] + Keratan Sulfate I, Degradation Product 24 [lysosome] | several | - | Ctsa and Glb1 and Galns and Neu1 | -
Beta-N-acetylhexosaminidase A, lysosomal | 2 H2O [lysosome] + Keratan Sulfate I, Degradation Product 24 [lysosome] + 6.32164 prot_Q3THQ0 [cytoplasm] → N-Acetyl-D-Glucosamine [lysosome] + H+ [lysosome] + Keratan Sulfate I, Degradation Product 26 [lysosome] + Sulfate [lysosome] | several | - | Hexa | -
Beta-galactosidase, lysosomal | H2O [lysosome] + Keratan Sulfate I, Degradation Product 26 [lysosome] + 0.00373726 prot_A2A5J8 [cytoplasm] + 0.00697039 prot_O35657 [cytoplasm] + 0.0114302 prot_Q3TAW7 [cytoplasm] + 0.00901535 prot_Q571E4 [cytoplasm] → D-Galactose [lysosome] + Keratan Sulfate I, Degradation Product 27 [lysosome] | several | - | Ctsa and Glb1 and Galns and Neu1 | -
Beta-N-acetylhexosaminidase A, lysosomal | 2 H2O [lysosome] + Keratan Sulfate I, Degradation Product 27 [lysosome] + 6.32164 prot_Q3THQ0 [cytoplasm] → N-Acetyl-D-Glucosamine [lysosome] + H+ [lysosome] + Keratan Sulfate I, Degradation Product 29 [lysosome] + Sulfate [lysosome] | several | - | Hexa | -
Beta-galactosidase, lysosomal | H2O [lysosome] + Keratan Sulfate I, Degradation Product 29 [lysosome] + 0.00373726 prot_A2A5J8 [cytoplasm] + 0.00697039 prot_O35657 [cytoplasm] + 0.0114302 prot_Q3TAW7 [cytoplasm] + 0.00901535 prot_Q571E4 [cytoplasm] → D-Galactose [lysosome] + Keratan Sulfate I, Degradation Product 30 [lysosome] | several | - | Ctsa and Glb1 and Galns and Neu1 | -
Beta-N-acetylhexosaminidase A, lysosomal | 2 H2O [lysosome] + Keratan Sulfate I, Degradation Product 30 [lysosome] + 6.32164 prot_Q3THQ0 [cytoplasm] → N-Acetyl-D-Glucosamine [lysosome] + H+ [lysosome] + Keratan Sulfate I, Degradation Product 32 [lysosome] + Sulfate [lysosome] | several | - | Hexa | -
Beta-galactosidase, lysosomal | H2O [lysosome] + Keratan Sulfate I, Degradation Product 32 [lysosome] + 0.00373726 prot_A2A5J8 [cytoplasm] + 0.00697039 prot_O35657 [cytoplasm] + 0.0114302 prot_Q3TAW7 [cytoplasm] + 0.00901535 prot_Q571E4 [cytoplasm] → D-Galactose [lysosome] + Keratan Sulfate I, Degradation Product 33 [lysosome] | several | - | Ctsa and Glb1 and Galns and Neu1 | -
Beta-N-acetylhexosaminidase A, lysosomal | 2 H2O [lysosome] + Keratan Sulfate I, Degradation Product 33 [lysosome] + 6.32164 prot_Q3THQ0 [cytoplasm] → N-Acetyl-D-Glucosamine [lysosome] + H+ [lysosome] + Keratan Sulfate I, Degradation Product 35 [lysosome] + Sulfate [lysosome] | several | - | Hexa | -
Beta-galactosidase, lysosomal | H2O [lysosome] + Keratan Sulfate I, Degradation Product 35 [lysosome] + 0.00373726 prot_A2A5J8 [cytoplasm] + 0.00697039 prot_O35657 [cytoplasm] + 0.0114302 prot_Q3TAW7 [cytoplasm] + 0.00901535 prot_Q571E4 [cytoplasm] → D-Galactose [lysosome] + Keratan Sulfate I, Degradation Product 36 [lysosome] | several | - | Ctsa and Glb1 and Galns and Neu1 | -
Beta-N-acetylhexosaminidase A, lysosomal | 2 H2O [lysosome] + Keratan Sulfate I, Degradation Product 36 [lysosome] + 6.32164 prot_Q3THQ0 [cytoplasm] → N-Acetyl-D-Glucosamine [lysosome] + H+ [lysosome] + Keratan Sulfate I, Degradation Product 38 [lysosome] + Sulfate [lysosome] | several | - | Hexa | -
Beta-galactosidase, lysosomal | H2O [lysosome] + Keratan Sulfate I, Degradation Product 38 [lysosome] + 0.00373726 prot_A2A5J8 [cytoplasm] + 0.00697039 prot_O35657 [cytoplasm] + 0.0114302 prot_Q3TAW7 [cytoplasm] + 0.00901535 prot_Q571E4 [cytoplasm] → D-Galactose [lysosome] + Keratan Sulfate I, Degradation Product 39 [lysosome] | several | - | Ctsa and Glb1 and Galns and Neu1 | -
Beta-N-acetylhexosaminidase, lysosomal | H2O [lysosome] + Keratan Sulfate I, Degradation Product 39 [lysosome] + 6.32164 prot_Q3THQ0 [cytoplasm] → N-Acetyl-D-Glucosamine [lysosome] + Keratan Sulfate I, Degradation Product 40 [lysosome] | several | - | Hexa | -
Beta-galactosidase, lysosomal | H2O [lysosome] + Keratan Sulfate I, Degradation Product 40 [lysosome] + 0.00373726 prot_A2A5J8 [cytoplasm] + 0.00697039 prot_O35657 [cytoplasm] + 0.0114302 prot_Q3TAW7 [cytoplasm] + 0.00901535 prot_Q571E4 [cytoplasm] → D-Galactose [lysosome] + Keratan Sulfate I, Degradation Product 41 [lysosome] | several | - | Ctsa and Glb1 and Galns and Neu1 | -
Beta-N-acetylhexosaminidase, lysosomal | H2O [lysosome] + Keratan Sulfate I, Degradation Product 41 [lysosome] + 6.32164 prot_Q3THQ0 [cytoplasm] + 6.38221 prot_Q3TXR9 [cytoplasm] → N-Acetyl-D-Glucosamine [lysosome] + (Alpha-D-Mannosyl)2-Beta-D-Mannosyl-N-Acetylglucosamine [lysosome] | several | - | Hexa and Hexb | -
Beta-N-acetylhexosaminidase, lysosomal | H2O [lysosome] + Keratan Sulfate I, Degradation Product 41 [lysosome] + 6.32164 prot_Q3THQ0 [cytoplasm] → N-Acetyl-D-Glucosamine [lysosome] + (Alpha-D-Mannosyl)2-Beta-D-Mannosyl-N-Acetylglucosamine [lysosome] | several | - | Hexa | -
Beta-N-acetylhexosaminidase, lysosomal | H2O [lysosome] + Keratan Sulfate I, Degradation Product 41 [lysosome] + 6.38221 prot_Q3TXR9 [cytoplasm] → N-Acetyl-D-Glucosamine [lysosome] + (Alpha-D-Mannosyl)2-Beta-D-Mannosyl-N-Acetylglucosamine [lysosome] | several | - | Hexb | -
Beta-galactosidase, lysosomal | H2O [lysosome] + Keratan Sulfate I, Degradation Product 40 [lysosome] + 0.00373726 prot_A2A5J8 [cytoplasm] + 0.0114302 prot_Q3TAW7 [cytoplasm] → D-Galactose [lysosome] + Keratan Sulfate I, Degradation Product 41 [lysosome] | several | - | Ctsa and Glb1 | -
Beta-N-acetylhexosaminidase, lysosomal | H2O [lysosome] + Keratan Sulfate I, Degradation Product 39 [lysosome] + 6.38221 prot_Q3TXR9 [cytoplasm] → N-Acetyl-D-Glucosamine [lysosome] + Keratan Sulfate I, Degradation Product 40 [lysosome] | several | - | Hexb | -
Beta-N-acetylhexosaminidase, lysosomal | H2O [lysosome] + Keratan Sulfate I, Degradation Product 39 [lysosome] + 6.32164 prot_Q3THQ0 [cytoplasm] + 6.38221 prot_Q3TXR9 [cytoplasm] → N-Acetyl-D-Glucosamine [lysosome] + Keratan Sulfate I, Degradation Product 40 [lysosome] | several | - | Hexa and Hexb | -
Beta-galactosidase, lysosomal | H2O [lysosome] + Keratan Sulfate I, Degradation Product 38 [lysosome] + 0.00373726 prot_A2A5J8 [cytoplasm] + 0.0114302 prot_Q3TAW7 [cytoplasm] → D-Galactose [lysosome] + Keratan Sulfate I, Degradation Product 39 [lysosome] | several | - | Ctsa and Glb1 | -
Galactose-6-sulfate sulfatase, lysosomal (reversible) | H+ [lysosome] + Keratan Sulfate I, Degradation Product 5 [lysosome] + 0.00373726 prot_A2A5J8 [cytoplasm] + 0.00697039 prot_O35657 [cytoplasm] + 0.0114302 prot_Q3TAW7 [cytoplasm] + 0.00901535 prot_Q571E4 [cytoplasm] + Sulfate [lysosome] → H2O [lysosome] + Keratan Sulfate I, Degradation Product 4 [lysosome] | several | - | Ctsa and Glb1 and Galns and Neu1 | -
N-acetylglucosamine-6-sulfatase, lysosomal (reversible) | H+ [lysosome] + Keratan Sulfate I, Degradation Product 7 [lysosome] + 0.290888 prot_A0A1W2P6W9 [cytoplasm] + Sulfate [lysosome] → H2O [lysosome] + Keratan Sulfate I, Degradation Product 6 [lysosome] | several | - | Gns | -
Beta-N-acetylhexosaminidase A, lysosomal | 3 H2O [lysosome] + Keratan Sulfate I, Degradation Product 6 [lysosome] + 6.32164 prot_Q3THQ0 [cytoplasm] + 6.38221 prot_Q3TXR9 [cytoplasm] → 2 N-Acetyl-D-Glucosamine [lysosome] + H+ [lysosome] + Keratan Sulfate I, Degradation Product 8 [lysosome] + Sulfate [lysosome] | several | - | Hexa and Hexb | -
Beta-galactosidase, lysosomal | H2O [lysosome] + Keratan Sulfate I, Degradation Product 8 [lysosome] + 0.00373726 prot_A2A5J8 [cytoplasm] + 0.0114302 prot_Q3TAW7 [cytoplasm] → D-Galactose [lysosome] + Keratan Sulfate I, Degradation Product 9 [lysosome] | several | - | Ctsa and Glb1 | -
Beta-N-acetylhexosaminidase A, lysosomal | 2 H2O [lysosome] + Keratan Sulfate I, Degradation Product 9 [lysosome] + 6.32164 prot_Q3THQ0 [cytoplasm] + 6.38221 prot_Q3TXR9 [cytoplasm] → N-Acetyl-D-Glucosamine [lysosome] + H+ [lysosome] + Keratan Sulfate I, Degradation Product 11 [lysosome] + Sulfate [lysosome] | several | - | Hexa and Hexb | -
Beta-galactosidase, lysosomal | H2O [lysosome] + Keratan Sulfate I, Degradation Product 11 [lysosome] + 0.00373726 prot_A2A5J8 [cytoplasm] + 0.0114302 prot_Q3TAW7 [cytoplasm] → D-Galactose [lysosome] + Keratan Sulfate I, Degradation Product 12 [lysosome] | several | - | Ctsa and Glb1 | -
Beta-N-acetylhexosaminidase A, lysosomal | 2 H2O [lysosome] + Keratan Sulfate I, Degradation Product 12 [lysosome] + 6.32164 prot_Q3THQ0 [cytoplasm] + 6.38221 prot_Q3TXR9 [cytoplasm] → N-Acetyl-D-Glucosamine [lysosome] + H+ [lysosome] + Keratan Sulfate I, Degradation Product 14 [lysosome] + Sulfate [lysosome] | several | - | Hexa and Hexb | -
Beta-galactosidase, lysosomal | H2O [lysosome] + Keratan Sulfate I, Degradation Product 14 [lysosome] + 0.00373726 prot_A2A5J8 [cytoplasm] + 0.0114302 prot_Q3TAW7 [cytoplasm] → D-Galactose [lysosome] + Keratan Sulfate I, Degradation Product 15 [lysosome] | several | - | Ctsa and Glb1 | -
Beta-N-acetylhexosaminidase A, lysosomal | 2 H2O [lysosome] + Keratan Sulfate I, Degradation Product 15 [lysosome] + 6.32164 prot_Q3THQ0 [cytoplasm] + 6.38221 prot_Q3TXR9 [cytoplasm] → N-Acetyl-D-Glucosamine [lysosome] + H+ [lysosome] + Keratan Sulfate I, Degradation Product 17 [lysosome] + Sulfate [lysosome] | several | - | Hexa and Hexb | -
Beta-galactosidase, lysosomal | H2O [lysosome] + Keratan Sulfate I, Degradation Product 17 [lysosome] + 0.00373726 prot_A2A5J8 [cytoplasm] + 0.0114302 prot_Q3TAW7 [cytoplasm] → D-Galactose [lysosome] + Keratan Sulfate I, Degradation Product 18 [lysosome] | several | - | Ctsa and Glb1 | -
Beta-N-acetylhexosaminidase A, lysosomal | 2 H2O [lysosome] + Keratan Sulfate I, Degradation Product 18 [lysosome] + 6.32164 prot_Q3THQ0 [cytoplasm] + 6.38221 prot_Q3TXR9 [cytoplasm] → N-Acetyl-D-Glucosamine [lysosome] + H+ [lysosome] + Keratan Sulfate I, Degradation Product 20 [lysosome] + Sulfate [lysosome] | several | - | Hexa and Hexb | -
Beta-galactosidase, lysosomal | H2O [lysosome] + Keratan Sulfate I, Degradation Product 20 [lysosome] + 0.00373726 prot_A2A5J8 [cytoplasm] + 0.0114302 prot_Q3TAW7 [cytoplasm] → D-Galactose [lysosome] + Keratan Sulfate I, Degradation Product 21 [lysosome] | several | - | Ctsa and Glb1 | -
Beta-N-acetylhexosaminidase A, lysosomal | 2 H2O [lysosome] + Keratan Sulfate I, Degradation Product 21 [lysosome] + 6.32164 prot_Q3THQ0 [cytoplasm] + 6.38221 prot_Q3TXR9 [cytoplasm] → N-Acetyl-D-Glucosamine [lysosome] + H+ [lysosome] + Keratan Sulfate I, Degradation Product 23 [lysosome] + Sulfate [lysosome] | several | - | Hexa and Hexb | -
Beta-galactosidase, lysosomal | H2O [lysosome] + Keratan Sulfate I, Degradation Product 23 [lysosome] + 0.00373726 prot_A2A5J8 [cytoplasm] + 0.0114302 prot_Q3TAW7 [cytoplasm] → D-Galactose [lysosome] + Keratan Sulfate I, Degradation Product 24 [lysosome] | several | - | Ctsa and Glb1 | -
Beta-N-acetylhexosaminidase A, lysosomal | 2 H2O [lysosome] + Keratan Sulfate I, Degradation Product 24 [lysosome] + 6.32164 prot_Q3THQ0 [cytoplasm] + 6.38221 prot_Q3TXR9 [cytoplasm] → N-Acetyl-D-Glucosamine [lysosome] + H+ [lysosome] + Keratan Sulfate I, Degradation Product 26 [lysosome] + Sulfate [lysosome] | several | - | Hexa and Hexb | -
Beta-galactosidase, lysosomal | H2O [lysosome] + Keratan Sulfate I, Degradation Product 26 [lysosome] + 0.00373726 prot_A2A5J8 [cytoplasm] + 0.0114302 prot_Q3TAW7 [cytoplasm] → D-Galactose [lysosome] + Keratan Sulfate I, Degradation Product 27 [lysosome] | several | - | Ctsa and Glb1 | -
Beta-N-acetylhexosaminidase A, lysosomal | 2 H2O [lysosome] + Keratan Sulfate I, Degradation Product 27 [lysosome] + 6.32164 prot_Q3THQ0 [cytoplasm] + 6.38221 prot_Q3TXR9 [cytoplasm] → N-Acetyl-D-Glucosamine [lysosome] + H+ [lysosome] + Keratan Sulfate I, Degradation Product 29 [lysosome] + Sulfate [lysosome] | several | - | Hexa and Hexb | -
Beta-galactosidase, lysosomal | H2O [lysosome] + Keratan Sulfate I, Degradation Product 29 [lysosome] + 0.00373726 prot_A2A5J8 [cytoplasm] + 0.0114302 prot_Q3TAW7 [cytoplasm] → D-Galactose [lysosome] + Keratan Sulfate I, Degradation Product 30 [lysosome] | several | - | Ctsa and Glb1 | -
Beta-N-acetylhexosaminidase A, lysosomal | 2 H2O [lysosome] + Keratan Sulfate I, Degradation Product 30 [lysosome] + 6.32164 prot_Q3THQ0 [cytoplasm] + 6.38221 prot_Q3TXR9 [cytoplasm] → N-Acetyl-D-Glucosamine [lysosome] + H+ [lysosome] + Keratan Sulfate I, Degradation Product 32 [lysosome] + Sulfate [lysosome] | several | - | Hexa and Hexb | -
Beta-galactosidase, lysosomal | H2O [lysosome] + Keratan Sulfate I, Degradation Product 32 [lysosome] + 0.00373726 prot_A2A5J8 [cytoplasm] + 0.0114302 prot_Q3TAW7 [cytoplasm] → D-Galactose [lysosome] + Keratan Sulfate I, Degradation Product 33 [lysosome] | several | - | Ctsa and Glb1 | -
Beta-N-acetylhexosaminidase A, lysosomal | 2 H2O [lysosome] + Keratan Sulfate I, Degradation Product 33 [lysosome] + 6.32164 prot_Q3THQ0 [cytoplasm] + 6.38221 prot_Q3TXR9 [cytoplasm] → N-Acetyl-D-Glucosamine [lysosome] + H+ [lysosome] + Keratan Sulfate I, Degradation Product 35 [lysosome] + Sulfate [lysosome] | several | - | Hexa and Hexb | -
Beta-galactosidase, lysosomal | H2O [lysosome] + Keratan Sulfate I, Degradation Product 35 [lysosome] + 0.00373726 prot_A2A5J8 [cytoplasm] + 0.0114302 prot_Q3TAW7 [cytoplasm] → D-Galactose [lysosome] + Keratan Sulfate I, Degradation Product 36 [lysosome] | several | - | Ctsa and Glb1 | -
Beta-N-acetylhexosaminidase A, lysosomal | 2 H2O [lysosome] + Keratan Sulfate I, Degradation Product 36 [lysosome] + 6.32164 prot_Q3THQ0 [cytoplasm] + 6.38221 prot_Q3TXR9 [cytoplasm] → N-Acetyl-D-Glucosamine [lysosome] + H+ [lysosome] + Keratan Sulfate I, Degradation Product 38 [lysosome] + Sulfate [lysosome] | several | - | Hexa and Hexb | -
N-acetylglucosamine-6-sulfatase, lysosomal (reversible) | H+ [lysosome] + Keratan Sulfate I, Degradation Product 10 [lysosome] + 0.290888 prot_A0A1W2P6W9 [cytoplasm] + Sulfate [lysosome] → H2O [lysosome] + Keratan Sulfate I, Degradation Product 9 [lysosome] | several | - | Gns | -
N-acetylglucosamine-6-sulfatase, lysosomal | H2O [lysosome] + Keratan Sulfate I, Degradation Product 9 [lysosome] + 0.290888 prot_A0A1W2P6W9 [cytoplasm] → H+ [lysosome] + Keratan Sulfate I, Degradation Product 10 [lysosome] + Sulfate [lysosome] | several | - | Gns | -
Beta-N-acetylhexosaminidase, lysosomal | H2O [lysosome] + Keratan Sulfate I, Degradation Product 10 [lysosome] + 6.32164 prot_Q3THQ0 [cytoplasm] → N-Acetyl-D-Glucosamine [lysosome] + Keratan Sulfate I, Degradation Product 11 [lysosome] | several | - | Hexa | -
Beta-N-acetylhexosaminidase, lysosomal | H2O [lysosome] + Keratan Sulfate I, Degradation Product 10 [lysosome] + 6.32164 prot_Q3THQ0 [cytoplasm] + 6.38221 prot_Q3TXR9 [cytoplasm] → N-Acetyl-D-Glucosamine [lysosome] + Keratan Sulfate I, Degradation Product 11 [lysosome] | several | - | Hexa and Hexb | -
N-acetylglucosamine-6-sulfatase, lysosomal (reversible) | H+ [lysosome] + Keratan Sulfate I, Degradation Product 13 [lysosome] + 0.290888 prot_A0A1W2P6W9 [cytoplasm] + Sulfate [lysosome] → H2O [lysosome] + Keratan Sulfate I, Degradation Product 12 [lysosome] | several | - | Gns | -
N-acetylglucosamine-6-sulfatase, lysosomal | H2O [lysosome] + Keratan Sulfate I, Degradation Product 12 [lysosome] + 0.290888 prot_A0A1W2P6W9 [cytoplasm] → H+ [lysosome] + Keratan Sulfate I, Degradation Product 13 [lysosome] + Sulfate [lysosome] | several | - | Gns | -
Beta-N-acetylhexosaminidase, lysosomal | H2O [lysosome] + Keratan Sulfate I, Degradation Product 13 [lysosome] + 6.32164 prot_Q3THQ0 [cytoplasm] → N-Acetyl-D-Glucosamine [lysosome] + Keratan Sulfate I, Degradation Product 14 [lysosome] | several | - | Hexa | -
Beta-N-acetylhexosaminidase, lysosomal | H2O [lysosome] + Keratan Sulfate I, Degradation Product 13 [lysosome] + 6.38221 prot_Q3TXR9 [cytoplasm] → N-Acetyl-D-Glucosamine [lysosome] + Keratan Sulfate I, Degradation Product 14 [lysosome] | several | - | Hexb | -
Beta-N-acetylhexosaminidase, lysosomal | H2O [lysosome] + Keratan Sulfate I, Degradation Product 13 [lysosome] + 6.32164 prot_Q3THQ0 [cytoplasm] + 6.38221 prot_Q3TXR9 [cytoplasm] → N-Acetyl-D-Glucosamine [lysosome] + Keratan Sulfate I, Degradation Product 14 [lysosome] | several | - | Hexa and Hexb | -
N-acetylglucosamine-6-sulfatase, lysosomal (reversible) | H+ [lysosome] + Keratan Sulfate I, Degradation Product 16 [lysosome] + 0.290888 prot_A0A1W2P6W9 [cytoplasm] + Sulfate [lysosome] → H2O [lysosome] + Keratan Sulfate I, Degradation Product 15 [lysosome] | several | - | Gns | -
N-acetylglucosamine-6-sulfatase, lysosomal | H2O [lysosome] + Keratan Sulfate I, Degradation Product 15 [lysosome] + 0.290888 prot_A0A1W2P6W9 [cytoplasm] → H+ [lysosome] + Keratan Sulfate I, Degradation Product 16 [lysosome] + Sulfate [lysosome] | several | - | Gns | -
Beta-N-acetylhexosaminidase, lysosomal | H2O [lysosome] + Keratan Sulfate I, Degradation Product 16 [lysosome] + 6.32164 prot_Q3THQ0 [cytoplasm] → N-Acetyl-D-Glucosamine [lysosome] + Keratan Sulfate I, Degradation Product 17 [lysosome] | several | - | Hexa | -
Beta-N-acetylhexosaminidase, lysosomal | H2O [lysosome] + Keratan Sulfate I, Degradation Product 16 [lysosome] + 6.38221 prot_Q3TXR9 [cytoplasm] → N-Acetyl-D-Glucosamine [lysosome] + Keratan Sulfate I, Degradation Product 17 [lysosome] | several | - | Hexb | -
Beta-N-acetylhexosaminidase, lysosomal | H2O [lysosome] + Keratan Sulfate I, Degradation Product 16 [lysosome] + 6.32164 prot_Q3THQ0 [cytoplasm] + 6.38221 prot_Q3TXR9 [cytoplasm] → N-Acetyl-D-Glucosamine [lysosome] + Keratan Sulfate I, Degradation Product 17 [lysosome] | several | - | Hexa and Hexb | -
N-acetylglucosamine-6-sulfatase, lysosomal (reversible) | H+ [lysosome] + Keratan Sulfate I, Degradation Product 19 [lysosome] + 0.290888 prot_A0A1W2P6W9 [cytoplasm] + Sulfate [lysosome] → H2O [lysosome] + Keratan Sulfate I, Degradation Product 18 [lysosome] | several | - | Gns | -
N-acetylglucosamine-6-sulfatase, lysosomal | H2O [lysosome] + Keratan Sulfate I, Degradation Product 18 [lysosome] + 0.290888 prot_A0A1W2P6W9 [cytoplasm] → H+ [lysosome] + Keratan Sulfate I, Degradation Product 19 [lysosome] + Sulfate [lysosome] | several | - | Gns | -
Beta-N-acetylhexosaminidase, lysosomal | H2O [lysosome] + Keratan Sulfate I, Degradation Product 19 [lysosome] + 6.32164 prot_Q3THQ0 [cytoplasm] + 6.38221 prot_Q3TXR9 [cytoplasm] → N-Acetyl-D-Glucosamine [lysosome] + Keratan Sulfate I, Degradation Product 20 [lysosome] | several | - | Hexa and Hexb | -